Purine metabolism in Anaerofustis stercorihominis DSM 17244
Subsystem of 445971.6 (emmamglass/ProbioticsAndWomensHealth), a genome-scale metabolic model of Anaerofustis stercorihominis DSM 17244. It holds 67 reactions and 73 genes.
The model file names no subsystems; reactions are grouped by the subsystem or pathway that their identifiers have in BiGG, VMH, KEGG or MetaCyc, so a group may be only a fragment of its pathway.
Identifiers like bof:FQV39_14950 are KEGG genes, often of other species, which seem to stand in for this genome's matching genes.

1. Adenylate Cyclase, Nucleus (rxn35429_c), EC 4.6.1.1
   ATP -> cAMP + PPi + H+  (cytosol)
   Genes: bof:FQV39_14950 or lfs:HFV01_24045 or aba:Acid345_2395 or dba:Dbac_0632 or oxy:HCG48_14150 or ter:Tery_3412 or rga:RGR602_CH00817 or dwd:DSCW_13720 or rhl:LPU83_pLPU83d0820 or arp:NIES39_E02730

2. Adenosine 3',5'-Phosphate 5'-Nucleotidohydrolase, Nucleus (rxn35432_c), EC 3.1.4.17, 3.1.4.53
   H2O + cAMP -> AMP + H+  (cytosol)
   Genes: fsy:FsymDg_3445

3. Guanylate Cyclase, Nucleus (rxn35443_c), EC 4.6.1.1, 4.6.1.2
   GTP -> cGMP + PPi + H+  (cytosol)
   Genes: bof:FQV39_14950 or lfs:HFV01_24045 or aba:Acid345_2395 or dba:Dbac_0632 or oxy:HCG48_14150 or ter:Tery_3412 or rga:RGR602_CH00817 or dwd:DSCW_13720 or rhl:LPU83_pLPU83d0820 or arp:NIES39_E02730

4. Sulfate Adenylyltransferase (rxn33490_c), EC 2.7.7.4
   APS + PPi -> Sulfate + ATP  (cytosol)
   Genes: hhl:Halha_2370 or nio:NITINOP_1277 or oca:OCAR_7391 or rpc:RPC_4017 or brn:D1F64_22395 or gur:Gura_3828 or pmob:HG718_01310

5. Adenylylsulfate Kinase (rxn27688_c), EC 2.7.1.25
   ATP + APS <-> 3-phosphoadenylylsulfate + ADP + H+  (cytosol)
   Genes: hhl:Halha_2370 or nio:NITINOP_1277 or oca:OCAR_7391 or rpc:RPC_4017 or brn:D1F64_22395 or gur:Gura_3828 or pmob:HG718_01310

6. 3.6.4.9-RXN (rxn38233_c), EC 3.6.1.15, 3.6.1.3, 3.6.1.5
   H2O + ATP -> ADP + Phosphate + H+  (cytosol)
   Genes: tep:TepRe1_2040 or mmh:Mmah_1006 or hsd:SD1D_2346 or pca:Pcar_1432 or saf:SULAZ_1426 or aft:BBF96_01750 or meg:DKB62_06920 or cbut:ATN24_16790

7. GTP:pyruvate 2-O-phosphotransferase (rxn35442_c), EC 2.7.1.40
   GDP + Phosphoenolpyruvate + H+ <-> Pyruvate + GTP  (cytosol)
   Genes: cdf:CD630_33940

8. dATP:pyruvate O2-phosphotransferase (rxn35430_c), EC 2.7.1.40
   dGDP + Phosphoenolpyruvate + H+ <-> Pyruvate + dGTP  (cytosol)
   Genes: cdf:CD630_33940

9. dATP:pyruvate 2-O-phosphotransferase (rxn35439_c), EC 2.7.1.40
   dADP + Phosphoenolpyruvate + H+ <-> dATP + Pyruvate  (cytosol)
   Genes: cdf:CD630_33940

10. dGTP triphosphohydrolase (rxn01352_c), EC 3.1.5.1
   dGTP + H2O <-> Deoxyguanosine + Triphosphate + H+  (cytosol)
   Genes: arf:AR1Y2_2557 or ttm:Tthe_2014

11. 2'-Deoxyguanosine 5'-triphosphate diphosphohydrolase (rxn32974_c), EC 3.6.1.-, 3.6.1.19
   H2O + dGTP -> dGMP + PPi + 2 H+  (cytosol)
   Genes: ntr:B0W44_04475 or cst:CLOST_0588 or pbq:C3V37_07720 or bli:BL00311

12. Dgmp Phosphotransferase (rxn32939_c), EC 2.7.4.12, 2.7.4.8
   ATP + H+ + dGMP <-> ADP + dGDP  (cytosol)
   Genes: cbt:CLH_1162

13. 2'-Deoxyguanosine 5'-diphosphate:oxidized-thioredoxin (rxn30429_c), EC 1.17.4.1
   GDP + trdrd <-> H2O + dGDP + trdox  (cytosol)
   Genes: emt:CPZ25_002855 or thas:C6Y53_03775

14. 2'-Deoxyadenosine 5'-diphosphate:oxidized-thioredoxin (rxn30428_c), EC 1.17.4.1
   ADP + trdrd <-> H2O + dADP + trdox  (cytosol)
   Genes: emt:CPZ25_002855 or thas:C6Y53_03775

15. Atp:Damp Phosphotransferase (rxn32473_c), EC 2.7.4.11, 2.7.4.3
   dAMP + ATP + H+ <-> ADP + dADP  (cytosol)
   Genes: cdc:CD196_0100

16. 2'-Deoxyguanosine 5'-monophosphate phosphohydrolase (rxn32378_c), EC 3.1.3.5
   H2O + dGMP -> Phosphate + Deoxyguanosine  (cytosol)
   Genes: ceu:A7L45_18780

17. 2'-Deoxyinosine-5'-triphosphate pyrophosphohydrolase (rxn02518_c), EC 3.6.1.-, 3.6.1.19
   dITP + H2O -> dIMP + PPi + 2 H+  (cytosol)
   Genes: ntr:B0W44_04475 or cst:CLOST_0588 or pbq:C3V37_07720 or bli:BL00311

18. XTP pyrophosphohydrolase (rxn01962_c), EC 3.6.1.-, 3.6.1.19, 3.6.1.66
   XTP + H2O -> XMP + PPi + 2 H+  (cytosol)
   Genes: ntr:B0W44_04475 or cst:CLOST_0588 or pbq:C3V37_07720 or bli:BL00311

19. IMP dehydrogenase (rxn27944_c), EC 1.1.1.205
   H2O + NAD + IMP <-> NADH + H+ + XMP  (cytosol)
   Genes: psor:RSJ16_16625 or ncl:C5F47_08225 or mok:Metok_0839

20. Xanthosine 5'-Phosphate Phosphohydrolase (rxn33762_c), EC 3.1.3.5
   H2O + XMP -> Phosphate + Xanthosine  (cytosol)
   Genes: ceu:A7L45_18780

21. Gmp Synthetase (rxn27919_c), EC 6.3.4.1, 6.3.5.2
   ATP + NH3 + XMP -> PPi + AMP + 3 H+ + GMP  (cytosol)
   Genes: arf:AR1Y2_0183

22. Guanylate Kinase (rxn32176_c), EC 2.7.4.8
   ATP + H+ + GMP <-> ADP + GDP  (cytosol)
   Genes: cbt:CLH_1162

23. 5'-AMP nucleotidase (rxn30908_c), EC 3.1.3.5
   H2O + GMP <-> Phosphate + Guanosine  (cytosol)
   Genes: ceu:A7L45_18780

24. GMP synthase (rxn38134_c), EC 6.3.5.2
   H2O + ATP + L-Glutamine + XMP -> PPi + AMP + L-Glutamate + 3 H+ + GMP  (cytosol)
   Genes: arf:AR1Y2_0183

25. GTP diphosphohydrolase (diphosphate-forming) (rxn33568_c), EC 3.6.1.19, 3.6.1.8
   H2O + GTP -> GMP + PPi + 2 H+  (cytosol)
   Genes: ntr:B0W44_04475 or pca:Pcar_1432 or cst:CLOST_0588 or pbq:C3V37_07720 or bli:BL00311

26. Inosine 5'-triphosphate pyrophosphohydrolase (rxn32148_c), EC 3.6.1.-, 3.6.1.19, 3.6.1.8
   ITP + H2O -> PPi + 2 H+ + IMP  (cytosol)
   Genes: ntr:B0W44_04475 or pca:Pcar_1432 or cst:CLOST_0588 or pbq:C3V37_07720 or bli:BL00311

27. ADENYLOSUCCINATE-SYNTHASE-RXN (rxn27686_c), EC 6.3.4.4
   GTP + L-Aspartate + IMP -> GDP + Adenylosuccinate + Phosphate + 2 H+  (cytosol)
   Genes: tto:Thethe_02736

28. 6-N-(1,2-dicarboxyethyl)AMP AMP-lyase (rxn27708_c), EC 4.3.2.2
   Adenylosuccinate <-> AMP + Fumarate  (cytosol)
   Genes: elm:ELI_1219

29. 6-N-(1,2-Dicarboxyethyl)Amp Amp-Lyase (rxn35698_c), EC 4.3.2.2
   SAICAR <-> Fumarate + AICAR  (cytosol)
   Genes: elm:ELI_1219

30. 10-Formyltetrahydrofolate:5'-phosphoribosyl-5-amino-4- (rxn27692_c), EC 2.1.2.3
   AICAR + 10-Formyltetrahydrofolate <-> FAICAR + Tetrahydrofolate  (cytosol)
   Genes: cbe:Cbei_3561 or elm:ELI_1204

31. Phosphoribosylglycinamide Formyltransferase (rxn32750_c), EC 2.1.2.2
   10-Formyltetrahydrofolate + GAR <-> H+ + Tetrahydrofolate + N-Formyl-GAR  (cytosol)
   Genes: cazo:G3A45_09030

32. Phosphoribosylformylglycinamidine Synthase (rxn32174_c), EC 6.3.5.3
   H2O + ATP + L-Glutamine + N-Formyl-GAR -> ADP + Phosphate + L-Glutamate + H+ + 5'-Phosphoribosylformylglycinamidine  (cytosol)
   Genes: csq:CSCA_2960

33. Phosphoribosylformylglycinamidine Cyclo-Ligase (rxn32851_c), EC 6.3.3.1
   5'-Phosphoribosylformylglycinamidine + ATP <-> AIR + ADP + Phosphate + H+  (cytosol)
   Genes: ruk:A4V00_16220 or erm:EYR00_11420 or awo:Awo_c16370 or bpro:PMF13cell1_05378 or clt:CM240_2724

34. IMP 1,2-hydrolase (decyclizing) (rxn30710_c), EC 2.1.2.3, 3.5.4.10
   FAICAR -> IMP + H2O  (cytosol)
   Genes: cbe:Cbei_3561 or elm:ELI_1204

35. 5'-AMP nucleotidase (rxn30907_c), EC 3.1.3.5, 3.1.3.99
   H2O + IMP <-> Phosphate + Inosine  (cytosol)
   Genes: ceu:A7L45_18780

36. ATP Pyrophosphatase (rxn33891_c), EC 3.6.1.8
   H2O + ATP -> PPi + AMP + 2 H+  (cytosol)
   Genes: pca:Pcar_1432

37. Hypoxanthine Phosphoribosyltransferase (rxn32969_c), EC 2.4.2.8
   HYXN + PRPP -> PPi + H+ + IMP  (cytosol)
   Genes: cex:CSE_08640 or mpg:Theba_0375

38. Diphosphate 5-Phospho-Alpha-D-Ribosyltransferase (rxn32386_c), EC 2.4.2.22, 2.4.2.7, 2.4.2.8
   PRPP + Guanine -> PPi + H+ + GMP  (cytosol)
   Genes: cex:CSE_08640 or cia:BEN51_03400 or mpg:Theba_0375

39. Adp-Ribose Pyrophosphatase (rxn28560_c), EC 3.6.1.-, 3.6.1.13, 3.6.1.21
   ADPribose + H2O -> AMP + 2 H+ + ribose-5-phosphate  (cytosol)
   Genes: stf:Ssal_01599

40. Deoxyguanosine:orthophosphate ribosyltransferase (rxn01446_c), EC 2.4.2.1, 2.4.2.4
   Guanine + deoxyribose-1-phosphate -> Phosphate + Deoxyguanosine  (cytosol)
   Genes: apv:Apar_0977 or fma:FMG_0404

41. Deoxyinosine:orthophosphate ribosyltransferase (rxn01985_c), EC 2.4.2.1, 2.4.2.4
   HYXN + deoxyribose-1-phosphate -> Deoxyinosine + Phosphate  (cytosol)
   Genes: apv:Apar_0977 or fma:FMG_0404

42. Adenylokinase (rxn27685_c), EC 2.7.4.3
   ATP + AMP + H+ <-> 2 ADP  (cytosol)
   Genes: cdc:CD196_0100

43. 5-carboxyamino-1-(5-phospho-D-ribosyl)imidazole carboxymutase (rxn05115_c), EC 5.4.99.18
   5'-Phosphoribosyl-4-carboxy-5-aminoimidazole -> 5-phosphoribosyl-5-carboxyaminoimidazole + H+  (cytosol)
   Genes: iho:Igni_0334 or crs:FQB35_12250

44. Gtp Diphosphokinase (rxn33193_c), EC 2.7.6.5
   ATP + GTP <-> AMP + 2 H+ + Guanosine 5'-triphosphate,3'-diphosphate  (cytosol)
   Genes: cfm:BJL90_20870 or csh:Closa_3848 or bprs:CK3_16240 or cazo:G3A45_03935

45. Guanosine-5'-Triphosphate,3'-Diphosphate Pyrophosphatase (rxn33412_c), EC 3.6.1.11, 3.6.1.40
   Guanosine 5'-triphosphate,3'-diphosphate + H2O -> Guanosine 3',5'-bis(diphosphate) + Phosphate + H+  (cytosol)
   Genes: ehl:EHLA_0790 or tid:Thein_0147

46. Guanosine-3',5'-bis(diphosphate) 3'-pyrophosphohydrolase (rxn33062_c), EC 3.1.7.2
   H2O + Guanosine 3',5'-bis(diphosphate) -> PPi + GDP  (cytosol)
   Genes: rum:CK1_15690 or csh:Closa_3848 or cazo:G3A45_03935

47. 1-(5'-Phosphoribosyl)-5-Amino-4-Imidazolecarboxamide:Pyrophosphate Phosphoribosyltransferase (rxn03039_c), EC 2.4.2.7
   5-Amino-4-imidazolecarboxyamide + PRPP -> AICAR + PPi + H+  (cytosol)
   Genes: cia:BEN51_03400

48. Guanine Deaminase (rxn33256_c), EC 3.5.4.3
   H2O + H+ + Guanine -> NH3 + XAN  (cytosol)
   Genes: mpy:Mpsy_0112

49. Xmp:Pyrophosphate Phosphoribosyltransferase (rxn33365_c), EC 2.4.2.22, 2.4.2.8
   XAN + PRPP -> PPi + H+ + XMP  (cytosol)
   Genes: cex:CSE_08640 or mpg:Theba_0375

50. Xanthosine:Orthophosphate Ribosyltransferase (rxn33382_c), EC 2.4.2.-, 2.4.2.1
   XAN + Ribose 1-phosphate -> Xanthosine + Phosphate  (cytosol)
   Genes: apv:Apar_0977 or fma:FMG_0404

51. Phosphoribosylaminoimidazole-Succinocarboxamide Synthetase (rxn37546_c), EC 6.3.2.6
   ATP + L-Aspartate + 5'-Phosphoribosyl-4-carboxy-5-aminoimidazole -> ADP + Phosphate + 2 H+ + SAICAR  (cytosol)
   Genes: crs:FQB35_12245

52. 2',3'-Cyclic GMP 3'-nucleotidohydrolase (rxn19339_c), EC 3.1.4.16
   2',3'-Cyclic GMP + H2O <-> Gp + H+  (cytosol)
   Genes: ceu:A7L45_18780

53. 3'-nucleotidase (GMP) (rxn17765_c), EC 3.1.3.6
   H2O + Gp -> Phosphate + Guanosine  (cytosol)
   Genes: ceu:A7L45_18780

54. 2',3'-Cyclic AMP 3'-nucleotidohydrolase (rxn19338_c), EC 3.1.4.16
   2',3'-Cyclic AMP + H2O <-> 3'-AMP + H+  (cytosol)
   Genes: ceu:A7L45_18780

55. 3'-Adenosine monophosphate phosphohydrolase (rxn17763_c), EC 3.1.3.6
   H2O + 3'-AMP -> Phosphate + Adenosine  (cytosol)
   Genes: ceu:A7L45_18780

56. Purine Nucleoside Phosphorylase (rxn30188_c), EC 2.4.2.1
   Adenosine + Phosphate <-> Adenine + Ribose 1-phosphate  (cytosol)
   Genes: apv:Apar_0977 or fma:FMG_0404

57. ADENPRIBOSYLTRAN-RXN (rxn38024_c), EC 2.4.2.7, 2.4.2.8
   PRPP + Adenine -> PPi + AMP + H+  (cytosol)
   Genes: cex:CSE_08640 or cia:BEN51_03400

58. Deoxyadenosine:orthophosphate ribosyltransferase (rxn01859_c), EC 2.4.2.1
   Adenine + deoxyribose-1-phosphate -> Deoxyadenosine + Phosphate  (cytosol)
   Genes: apv:Apar_0977 or fma:FMG_0404

59. ATP:deoxyadenosine 5'-phosphotransferase (rxn01508_c), EC 2.7.1.76
   ATP + Deoxyadenosine <-> ADP + H+ + dAMP  (cytosol)

60. 2'-Deoxyadenosine 5'-monophosphate phosphohydrolase (rxn33474_c), EC 3.1.3.5
   H2O + dAMP -> Phosphate + Deoxyadenosine  (cytosol)
   Genes: ceu:A7L45_18780

61. Inosine:Phosphate Alpha-D-Ribosyltransferase (rxn01358_c), EC 2.4.2.1, 2.4.2.15
   HYXN + Ribose 1-phosphate -> Inosine + Phosphate  (cytosol)
   Genes: apv:Apar_0977 or fma:FMG_0404

62. Purine Nucleoside Phosphorylase (rxn30189_c), EC 2.4.2.1, 2.4.2.15
   Guanine + Ribose 1-phosphate -> Guanosine + Phosphate  (cytosol)
   Genes: apv:Apar_0977 or fma:FMG_0404

63. 5'-Nucleotidase (rxn31973_c), EC 3.1.3.5
   H2O + AMP -> Phosphate + Adenosine  (cytosol)
   Genes: ceu:A7L45_18780

64. APS:ATP adenylyltransferase (rxn35431_c), EC 2.7.7.53
   ATP + APS -> AppppA + Sulfate + H+  (cytosol)
   Genes: acto:C3V41_07755

65. ADP:ATP adenylyltransferase (rxn35428_c), EC 2.7.7.53
   ATP + ADP -> Phosphate + H+ + AppppA  (cytosol)
   Genes: acto:C3V41_07755

66. Glutamine Ribosylpyrophosphate 5-Phosphate Amidotransferase (rxn28100_c), EC 2.4.2.14
   H2O + L-Glutamine + PRPP -> PPi + L-Glutamate + H+ + 5-Phosphoribosylamine  (cytosol)
   Genes: awo:Awo_c16360

67. Phosphoribosylglycinamide Synthetase (rxn27916_c), EC 6.3.4.13
   5-Phosphoribosylamine + ATP + Glycine -> ADP + Phosphate + H+ + GAR  (cytosol)
   Genes: awo:Awo_c16400

Genes: bof:FQV39_14950, lfs:HFV01_24045, aba:Acid345_2395, dba:Dbac_0632, oxy:HCG48_14150, ter:Tery_3412, rga:RGR602_CH00817, dwd:DSCW_13720, rhl:LPU83_pLPU83d0820, arp:NIES39_E02730, arf:AR1Y2_2557, ttm:Tthe_2014, hhl:Halha_2370, nio:NITINOP_1277, oca:OCAR_7391, rpc:RPC_4017, brn:D1F64_22395, gur:Gura_3828, pmob:HG718_01310, tep:TepRe1_2040, mmh:Mmah_1006, hsd:SD1D_2346, pca:Pcar_1432, saf:SULAZ_1426, aft:BBF96_01750, meg:DKB62_06920, cbut:ATN24_16790, cazo:G3A45_09030, cbe:Cbei_3561, elm:ELI_1204, ruk:A4V00_16220, erm:EYR00_11420, awo:Awo_c16370, bpro:PMF13cell1_05378, clt:CM240_2724, tto:Thethe_02736, elm:ELI_1219, cdf:CD630_33940, ntr:B0W44_04475, cst:CLOST_0588, pbq:C3V37_07720, bli:BL00311, ehl:EHLA_0790, tid:Thein_0147, cex:CSE_08640, mpg:Theba_0375, cia:BEN51_03400, stf:Ssal_01599, apv:Apar_0977, fma:FMG_0404, cdc:CD196_0100, psor:RSJ16_16625, ncl:C5F47_08225, mok:Metok_0839, csq:CSCA_2960, emt:CPZ25_002855, thas:C6Y53_03775, rum:CK1_15690, csh:Closa_3848, cazo:G3A45_03935, cbt:CLH_1162, iho:Igni_0334, crs:FQB35_12250, cfm:BJL90_20870, bprs:CK3_16240, fsy:FsymDg_3445, mpy:Mpsy_0112, crs:FQB35_12245, awo:Awo_c16400, ceu:A7L45_18780, acto:C3V41_07755, arf:AR1Y2_0183, awo:Awo_c16360